# Degradation of aromatic compounds - Verrucomicrobia bacterium IMCC26134
KEGG pathway vba01220
Organism: Verrucomicrobia bacterium IMCC26134 (Prokaryotes > Bacteria > Verrucomicrobiota > unclassified Verrucomicrobia)
The steps and any description are KEGG's general ones. This genome's genes are matched to them by orthology.
Class: Pathway map

Microorganisms are known to be capable of degrading diverse chemical substances including man-made chemicals in the environment that are mostly aromatic compounds. This diagram illustrates combination patterns of reaction modules for biodegradation of aromatic compounds, consisting of three main types of ring dihydroxylation modules, followed by meta- or ortho-cleavage modules, together with an optional preprocessing module for converting methyl group to carboxyl group on the aromatic ring.

Reactions
Catechol => 2-Hydroxymuconate semialdehyde. Catechol + Oxygen <=> 2-Hydroxymuconate semialdehyde (R00816, EC 1.13.11.2). Catalysed by catechol 2,3-dioxygenase: IMCC26134_14915.
4-Methylcatechol => 2-Hydroxy-5-methyl-cis,cis-muconic semialdehyde. 4-Methylcatechol + Oxygen <=> 2-Hydroxy-5-methyl-cis,cis-muconic semialdehyde (R05295, EC 1.13.11.2). Catalysed by catechol 2,3-dioxygenase: IMCC26134_14915.
2,3-Dihydroxytoluene => 2-Hydroxy-6-keto-2,4-heptadienoate. 2,3-Dihydroxytoluene + Oxygen <=> 2-Hydroxy-6-keto-2,4-heptadienoate (R04089, EC 1.13.11.2). Catalysed by catechol 2,3-dioxygenase: IMCC26134_14915.
3-Vinylcatechol => 2-Hydroxy-6-oxoocta-2,4,7-trienoate. 3-Vinylcatechol + Oxygen <=> 2-Hydroxy-6-oxoocta-2,4,7-trienoate (R05404, EC 1.13.11.2). Catalysed by catechol 2,3-dioxygenase: IMCC26134_14915.
